AGORA2 Acinetobacter baumannii OIFC098: Phenylalanine metabolism
Organism: Acinetobacter baumannii OIFC098
18 reactions and 25 genes.

1. 3-deoxy-D-arabino-heptulosonate 7-phosphate synthetase, EC 4.1.2.15
   D-Erythrose 4-phosphate + H2O + Phosphoenolpyruvate → 2-Dehydro-3-deoxy-D-arabino-heptonate 7-phosphate + phosphate  (cytosol)
   Genes: unknown gene and (ACIN5098_RS18940 or ACIN5098_RS12590) and unknown gene

2. 3-dehydroquinate synthase, EC 4.2.3.4
   2-Dehydro-3-deoxy-D-arabino-heptonate 7-phosphate → 3-Dehydroquinate + phosphate  (cytosol)
   Genes: ACIN5098_RS06540

3. 3-dehydroquinate dehydratase, irreversible, EC 4.2.1.10
   3-Dehydroquinate → 3-Dehydroshikimate + H2O  (cytosol)
   Genes: ACIN5098_RS11520 or ACIN5098_RS04785

4. 3-Dehydroshikimate hydro-lyase, EC 4.2.1.118
   3-Dehydroshikimate → Protocatechuate + H2O  (cytosol)
   Genes: ACIN5098_RS11515

5. shikimate dehydrogenase, EC 1.1.1.25
   3-Dehydroshikimate + H+ + NADPH ⇌ NADP+ + Shikimate  (cytosol)
   Genes: ACIN5098_RS08065

6. shikimate kinase, EC 2.7.1.71
   ATP + Shikimate → ADP + H+ + Shikimate 5-phosphate  (cytosol)
   Genes: 903902.3.400_1.peg

7. 3-phosphoshikimate 1-carboxyvinyltransferase, EC 2.5.1.19
   Phosphoenolpyruvate + Shikimate 5-phosphate ⇌ 5-O-(1-Carboxyvinyl)-3-phosphoshikimate + phosphate  (cytosol)
   Genes: 903902.3.2626_23.peg

8. chorismate synthase, EC 4.2.3.5
   5-O-(1-Carboxyvinyl)-3-phosphoshikimate → chorismate + phosphate  (cytosol)
   Genes: 903902.3.1669.peg

9. chorismate mutase, EC 5.4.99.5
   chorismate → Prephenate  (cytosol)
   Genes: 903902.3.2625_10_13.peg

10. L-arogenate:2-oxoglutarate aminotransferase, EC 2.6.1.57
   L-Arogenate + Oxaloacetate ⇌ L-aspartate + Prephenate  (cytosol)
   Genes: 903902.3.1194_20.peg or 903902.3.17_21.peg or 903902.3.2153_16.peg or 903902.3.2367_21.peg or 903902.3.2606_21.peg or 903902.3.3526_21.peg or 903902.3.3584_21.peg or 903902.3.3598_21.peg or 903902.3.805_21.peg or 903902.3.867_21.peg

11. prephenate dehydratase, EC 4.2.1.51
   H+ + Prephenate → CO2 + H2O + keto-phenylpyruvate  (cytosol)
   Genes: 903902.3.2625_10_13.peg

12. Phenylalanine Transaminase, EC 2.6.1.1, 2.6.1.42, 2.6.1.5, 2.6.1.57, 2.6.1.58, 2.6.1.9
   2-Oxoglutarate + L-phenylalanine ⇌ L-glutamate + keto-phenylpyruvate  (cytosol)
   Genes: 903902.3.1194_20.peg or 903902.3.17_21.peg or 903902.3.2153_16.peg or 903902.3.2367_21.peg or 903902.3.2606_21.peg or 903902.3.3526_21.peg or 903902.3.3584_21.peg or 903902.3.3598_21.peg or 903902.3.805_21.peg or 903902.3.867_21.peg

13. Phenylpyruvate:Oxygen Oxidoreductase (Hydroxylating, Decarboxylating), EC 1.13.11.27
   O2 + keto-phenylpyruvate → 2-Hydroxyphenylacetate + CO2  (cytosol)
   Genes: ACIN5098_RS08650

14. Quinate:pyrroloquinoline-quinone 5-oxidoreductase, EC 1.1.99.25
   Pyrroloquinoline-quinone + Quinate → 3-Dehydroquinate + Reduced pyrroloquinoline-quinone  (cytosol)
   Genes: ACIN5098_RS11505

15. Phenylacetaldehyde:NAD+ Oxidoreductase Phenylalanine Metabolism Styrene Degradation, EC 1.2.1.5
   H2O + NAD+ + phenylacetaldehyde → 2 H+ + NADH + phenylacetate  (cytosol)
   Genes: ACIN5098_RS11375

16. Phenylacetate Coenzyme A Ligase, EC 6.2.1.30
   ATP + CoA + phenylacetate → AMP + phenylacetyl-CoA(4-) + Diphosphate  (cytosol)
   Genes: ACIN5098_RS18395

17. predicted multicomponent oxygenase/reductase subunit for phenylacetic acid degradation, EC 1.14.13.149
   H2O + O2 + phenylacetyl-CoA(4-) → cis-dihydrodiol derivative of phenylacetyl-CoA  (cytosol)

18. Beta-ketoadipyl-CoA thiolase, EC 2.3.1.16
   CoA + cis-dihydrodiol derivative of phenylacetyl-CoA + H2O → Acetyl-CoA + 3-hydroxyadipyl-CoA  (cytosol)

Genes: 903902.3.2625_10_13.peg, 903902.3.1669.peg, ACIN5098_RS18940, ACIN5098_RS12590, ACIN5098_RS06540, ACIN5098_RS11520, ACIN5098_RS04785, ACIN5098_RS11515, 903902.3.1194_20.peg, 903902.3.17_21.peg, 903902.3.2153_16.peg, 903902.3.2367_21.peg, 903902.3.2606_21.peg, 903902.3.3526_21.peg, 903902.3.3584_21.peg, 903902.3.3598_21.peg, 903902.3.805_21.peg, 903902.3.867_21.peg, ACIN5098_RS18395, ACIN5098_RS08650, 903902.3.2626_23.peg, ACIN5098_RS11505, ACIN5098_RS08065, 903902.3.400_1.peg, ACIN5098_RS11375